Cysteine and methionine metabolism in Lacticaseibacillus paracasei subsp. tolerans Lpl7
Subsystem of Lactobacillus paracasei subsp. tolerans Lpl7 (Tjmoutinho/Lactobacillus), a genome-scale metabolic model of Lacticaseibacillus paracasei subsp. tolerans Lpl7. It holds 10 reactions and 12 genes.
The model file names no subsystems; reactions are grouped by the subsystem or pathway that their identifiers have in BiGG, VMH, KEGG or MetaCyc, so a group may be only a fragment of its pathway.

1. Methylthioadenosine methylthioribohydrolase, EC 3.2.2.16, 3.2.2.9
   H2O + 5-Methylthioadenosine <=> Adenine + 5-Methylthio-D-ribose  (cytosol)
   Genes: 1256230_._3_._peg_._512 and 1256230_._3_._peg_._512

2. S-Adenosyl-L-homocysteine homocysteinylribohydrolase, EC 3.2.2.9
   H2O + S-Adenosyl-homocysteine <=> Adenine + S-Ribosylhomocysteine  (cytosol)
   Genes: 1256230_._3_._peg_._512 and 1256230_._3_._peg_._512

3. 3-Mercaptolactate:NAD+ oxidoreductase, EC 1.1.1.27
   NAD + 3-Mercaptolactate <=> NADH + H+ + Mercaptopyruvate  (cytosol)
   Genes: 1256230_._3_._peg_._1413 or 1256230_._3_._peg_._1468 or 1256230_._3_._peg_._17 or 1256230_._3_._peg_._2468

4. S-Adenosyl-L-homocysteine hydrolase, EC 3.3.1.1
   H2O + S-Adenosyl-homocysteine <=> Homocysteine + Adenosine  (cytosol)
   Genes: 1256230_._3_._peg_._1970

5. 5-Methyltetrahydropteroyltri-L-glutamate:L-homocysteine S-methyltransferase, EC 2.1.1.14
   Homocysteine + 5-Methyltetrahydropteroyltri-L-glutamate <=> L-Methionine + Tetrahydropteroyltri-L-glutamate  (cytosol)
   Genes: 1256230_._3_._peg_._2458

6. ATP:L-methionine S-adenosyltransferase, EC 2.5.1.6
   H2O + ATP + L-Methionine => Phosphate + PPi + S-Adenosyl-L-methionine + H+  (cytosol)
   Genes: 1256230_._3_._peg_._3041

7. 5-Methyltetrahydrofolate:L-homocysteine S-methyltransferase, EC 2.1.1.13
   Homocysteine + 5-Methyltetrahydrofolate => L-Methionine + Tetrahydrofolate  (cytosol)

8. Succinyl-CoA:L-homoserine O-succinyltransferase, EC 2.3.1.46
   Succinyl-CoA + L-Homoserine => CoA + O-Succinyl-L-homoserine  (cytosol)
   Genes: 1256230_._3_._peg_._1674

9. O3-acetyl-L-serine:hydrogen-sulfide 2-amino-2-carboxyethyltransferase, EC 2.5.1.47, 2.5.1.65
   H2S + O-Acetyl-L-serine => Acetate + L-Cysteine  (cytosol)
   Genes: 1256230_._3_._peg_._1675

10. L-Cysteine hydrogen-sulfide-lyase (deaminating; pyruvate-forming), EC 4.1.99.1, 4.4.1.1, 4.4.1.28
   H2O + L-Cysteine => NH3 + Pyruvate + H+ + H2S  (cytosol)
   Genes: 1256230_._3_._peg_._2436 or 1256230_._3_._peg_._715

Genes: 1256230_._3_._peg_._512, 1256230_._3_._peg_._1675, 1256230_._3_._peg_._2458, 1256230_._3_._peg_._2436, 1256230_._3_._peg_._715, 1256230_._3_._peg_._3041, 1256230_._3_._peg_._1413, 1256230_._3_._peg_._1468, 1256230_._3_._peg_._17, 1256230_._3_._peg_._2468, 1256230_._3_._peg_._1970, 1256230_._3_._peg_._1674